Metabolic pathways - Boseongicola sp. MH-Pat-all_autometa_1-3 (part 4 of 4)
KEGG pathway bosg01100
Organism: Boseongicola sp. MH-Pat-all_autometa_1-3 (Prokaryotes > Bacteria > Alphaproteobacteria > Boseongicola)
Derived from the reference map by orthology, which does not show that the pathway is active here.
Only part of this genome's gene assignments is listed here.

Further reactions
  Cob(I)yrinate a,c diamide <=> Adenosyl cobyrinate a,c diamide. Cob(I)yrinate a,c diamide + ATP <=> Adenosyl cobyrinate a,c diamide + Triphosphate (R05220, EC 2.5.1.17). Catalysed by cob(I)alamin adenosyltransferase: cobO.
  1-(5'-Phosphoribosyl)-5-amino-4-imidazolecarboxamide <=> 5-Amino-4-imidazolecarboxyamide. 1-(5'-Phosphoribosyl)-5-amino-4-imidazolecarboxamide + Diphosphate <=> 5-Amino-4-imidazolecarboxyamide + 5-Phospho-alpha-D-ribose 1-diphosphate (R04378, EC 2.4.2.7). Catalysed by adenine phosphoribosyltransferase: GKR98_11205.
  Hypoxanthine <=> Adenine. Adenine + H2O <=> Hypoxanthine + Ammonia (R01244, EC 3.5.4.2). Catalysed by adenine deaminase: ade (GKR98_15365).
  Hypoxanthine <=> Deoxyinosine. Deoxyinosine + Orthophosphate <=> Hypoxanthine + 2-Deoxy-D-ribose 1-phosphate (R02748, EC 2.4.2.1). Catalysed by purine-nucleoside phosphorylase: deoD.
  IMP <=> Hypoxanthine. IMP + Diphosphate <=> Hypoxanthine + 5-Phospho-alpha-D-ribose 1-diphosphate (R01132, EC 2.4.2.8). Catalysed by hypoxanthine phosphoribosyltransferase: hpt.
  Dimethylallyl diphosphate <=> tRNA containing 6-isopentenyladenosine. Dimethylallyl diphosphate + tRNA adenine <=> Diphosphate + tRNA containing 6-isopentenyladenosine (R01122, EC 2.5.1.75). Catalysed by tRNA dimethylallyltransferase: miaA (GKR98_04715).
  3-Methyl-2-oxobutanoic acid <=> [Dihydrolipoyllysine-residue (2-methylpropanoyl)transferase] S-(2-methylpropanoyl)dihydrolipoyllysine. 3-Methyl-2-oxobutanoic acid + Enzyme N6-(lipoyl)lysine <=> [Dihydrolipoyllysine-residue (2-methylpropanoyl)transferase] S-(2-methylpropanoyl)dihydrolipoyllysine + CO2 (R01701, EC 1.2.4.4). Catalysed by 2-oxoisovalerate dehydrogenase E1 component: GKR98_17790.
  2-Oxobutanoate <=> 2-(alpha-Hydroxypropyl)thiamine diphosphate. 2-Oxobutanoate + Thiamin diphosphate <=> 2-(alpha-Hydroxypropyl)thiamine diphosphate + CO2 (R10996, EC 1.2.4.4). Catalysed by 2-oxoisovalerate dehydrogenase E1 component: GKR98_17790.
  2-(alpha-Hydroxypropyl)thiamine diphosphate <=> Enzyme N6-(S-propyldihydrolipoyl)lysine. 2-(alpha-Hydroxypropyl)thiamine diphosphate + Enzyme N6-(lipoyl)lysine <=> Enzyme N6-(S-propyldihydrolipoyl)lysine + Thiamin diphosphate (R10997, EC 1.2.4.4). Catalysed by 2-oxoisovalerate dehydrogenase E1 component: GKR98_17790.
  (S)-3-Methyl-2-oxopentanoic acid <=> [Dihydrolipoyllysine-residue (2-methylpropanoyl)transferase] S-(2-methylbutanoyl)dihydrolipoyllysine. (S)-3-Methyl-2-oxopentanoic acid + Enzyme N6-(lipoyl)lysine <=> [Dihydrolipoyllysine-residue (2-methylpropanoyl)transferase] S-(2-methylbutanoyl)dihydrolipoyllysine + CO2 (R04225, EC 1.2.4.4). Catalysed by 2-oxoisovalerate dehydrogenase E1 component: GKR98_17790.
  alpha-D-Glucose <=> D-Fructose (R00878, EC 5.3.1.5). Catalysed by xylose isomerase: xylA (GKR98_10155), xylA (GKR98_13735).
  D-Fructose 1-phosphate <=> Glycerone phosphate. D-Fructose 1-phosphate <=> Glycerone phosphate + D-Glyceraldehyde (R02568, EC 4.1.2.13). Catalysed by fructose-bisphosphate aldolase, class II: GKR98_08830.
  CTP <=> CMP. CTP + H2O <=> CMP + Diphosphate (R00515, EC 3.6.1.9, 3.6.1.-). Catalysed by nucleoside triphosphate diphosphatase: mazG; nucleoside triphosphate pyrophosphatase: maf (GKR98_02475), maf (GKR98_14725).
  CMP <=> Cytidine. CMP + H2O <=> Cytidine + Orthophosphate (R00511, EC 3.1.3.5). Catalysed by 5'/3'-nucleotidase: surE.
  Cytidine <=> Uridine. Cytidine + H2O <=> Uridine + Ammonia (R01878, EC 3.5.4.5). Catalysed by cytidine deaminase: GKR98_03025.
  CDP <=> CMP. ATP + CMP <=> ADP + CDP (R00512, EC 2.7.4.25). Catalysed by CMP/dCMP kinase: GKR98_10360.
  dUDP <=> dUMP. ATP + dUMP <=> ADP + dUDP (R02098, EC 2.7.4.9). Catalysed by dTMP kinase: tmk.
  D-Lysine <=> 6-Amino-2-oxohexanoate. D-Lysine + 2-Oxo acid <=> 6-Amino-2-oxohexanoate + D-Amino acid (R02851, EC 2.6.1.21). Catalysed by D-alanine transaminase: GKR98_16050.
  alpha-D-Ribose 1-phosphate <=> D-Ribose 5-phosphate (R01057, EC 5.4.2.2). Catalysed by phosphoglucomutase: GKR98_09570.
  UMP <=> UTP. UTP + H2O <=> UMP + Diphosphate (R00662, EC 3.6.1.9, 3.6.1.-). Catalysed by nucleoside triphosphate diphosphatase: mazG; nucleoside triphosphate pyrophosphatase: maf.
  UMP <=> Uridine. UMP + H2O <=> Uridine + Orthophosphate (R00963, EC 3.1.3.5). Catalysed by 5'/3'-nucleotidase: surE.
  myo-Inositol <=> 2,4,6/3,5-Pentahydroxycyclohexanone. myo-Inositol + NAD+ <=> 2,4,6/3,5-Pentahydroxycyclohexanone + NADH + H+ (R01183, EC 1.1.1.18). Catalysed by myo-inositol 2-dehydrogenase / D-chiro-inositol 1-dehydrogenase: iolG (GKR98_17760).
  2-Polyprenyl-6-methoxy-1,4-benzoquinone <=> 2-Polyprenyl-3-methyl-6-methoxy-1,4-benzoquinone. 2-Polyprenyl-6-methoxy-1,4-benzoquinone + S-Adenosyl-L-methionine <=> 2-Polyprenyl-3-methyl-6-methoxy-1,4-benzoquinone + S-Adenosyl-L-homocysteine (R08774). Catalysed by demethylmenaquinone methyltransferase / 2-methoxy-6-polyprenyl-1,4-benzoquinol methylase: ubiE.
  meso-2,6-Diaminoheptanedioate <=> UDP-N-acetylmuramoyl-L-alanyl-gamma-D-glutamyl-meso-2,6-diaminopimelate. ATP + UDP-N-acetylmuramoyl-L-alanyl-D-glutamate + meso-2,6-Diaminoheptanedioate <=> ADP + Orthophosphate + UDP-N-acetylmuramoyl-L-alanyl-gamma-D-glutamyl-meso-2,6-diaminopimelate (R02788, EC 6.3.2.13). Catalysed by UDP-N-acetylmuramoyl-L-alanyl-D-glutamate--2,6-diaminopimelate ligase: GKR98_02865.
  UDP-N-acetylmuramoyl-L-alanyl-gamma-D-glutamyl-meso-2,6-diaminopimelate <=> UDP-N-acetylmuramoyl-L-alanyl-D-glutamyl-6-carboxy-L-lysyl-D-alanyl-D-alanine. ATP + UDP-N-acetylmuramoyl-L-alanyl-gamma-D-glutamyl-meso-2,6-diaminopimelate + D-Alanyl-D-alanine <=> ADP + Orthophosphate + UDP-N-acetylmuramoyl-L-alanyl-D-glutamyl-6-carboxy-L-lysyl-D-alanyl-D-alanine (R04617, EC 6.3.2.10). Catalysed by UDP-N-acetylmuramoyl-tripeptide--D-alanyl-D-alanine ligase: murF (GKR98_02870).
  UDP-glucose <=> D-Glucose 1-phosphate. UDP-glucose + H2O <=> UMP + D-Glucose 1-phosphate (R00287, EC 3.6.1.9). Catalysed by nucleoside triphosphate diphosphatase: mazG.
  O-Succinyl-L-homoserine <=> L-Homocysteine. O-Succinyl-L-homoserine + Hydrogen sulfide <=> L-Homocysteine + Succinate (R01288, EC 2.5.1.-). Catalysed by O-succinylhomoserine sulfhydrylase: metZ (GKR98_16825).
  3-Hydroxyanthranilate <=> Cinnavalininate. 2 3-Hydroxyanthranilate + 4 Oxygen <=> Cinnavalininate + 2 Superoxide + 2 Hydrogen peroxide + 2 H+ (R02670, EC 1.11.1.21). Catalysed by catalase-peroxidase: katG.
  Nicotinate D-ribonucleotide <=> Nicotinate. Nicotinate D-ribonucleotide + Diphosphate + ADP + Orthophosphate <=> Nicotinate + 5-Phospho-alpha-D-ribose 1-diphosphate + ATP + H2O + H+ (R01724, EC 6.3.4.21). Catalysed by nicotinate phosphoribosyltransferase: pncB (GKR98_02980).
  Nicotinate <=> Nicotinamide. Nicotinamide + H2O <=> Nicotinate + Ammonia (R01268, EC 3.5.1.19). Catalysed by nicotinamidase/pyrazinamidase: pncA (GKR98_14305).
  Nicotinate D-ribonucleotide <=> Deamino-NAD+. Deamino-NAD+ + H2O <=> AMP + Nicotinate D-ribonucleotide (R03004, EC 3.6.1.22, 3.6.1.9). Catalysed by NAD+ diphosphatase: nudC (GKR98_16255); nucleoside triphosphate diphosphatase: mazG.
  Nicotinate D-ribonucleotide <=> Nicotinate D-ribonucleoside. Nicotinate D-ribonucleotide + H2O <=> Nicotinate D-ribonucleoside + Orthophosphate (R03346, EC 3.1.3.5). Catalysed by 5'/3'-nucleotidase: surE.
  Nicotinate D-ribonucleoside <=> Nicotinate. Nicotinate D-ribonucleoside + Orthophosphate <=> Nicotinate + alpha-D-Ribose 1-phosphate + H+ (R02295, EC 2.4.2.1). Catalysed by purine-nucleoside phosphorylase: deoD.
  NAD+ <=> NADP+. NADPH + NAD+ + H+ <=> NADP+ + NADH + H+ (R13176, EC 7.1.1.1). Catalysed by proton-translocating NAD(P)+ transhydrogenase subunit beta: pntB (GKR98_16350).
  dGDP <=> dGTP. dGTP + Pyruvate <=> dGDP + Phosphoenolpyruvate (R01858, EC 2.7.1.40). Catalysed by pyruvate kinase: pyk.
  dCDP <=> dCMP. ATP + dCMP <=> ADP + dCDP (R01665, EC 2.7.4.25). Catalysed by CMP/dCMP kinase: GKR98_10360.
  Links Enzyme N6-(lipoyl)lysine + 4-Methyl-2-oxopentanoate and [Dihydrolipoyllysine-residue (2-methylpropanoyl)transferase] S-(3-methylbutanoyl)dihydrolipoyllysine. 4-Methyl-2-oxopentanoate + Enzyme N6-(lipoyl)lysine <=> [Dihydrolipoyllysine-residue (2-methylpropanoyl)transferase] S-(3-methylbutanoyl)dihydrolipoyllysine + CO2 (R01702, EC 1.2.4.4). Catalysed by 2-oxoisovalerate dehydrogenase E1 component: GKR98_17790.
  L-Alanine <=> Pyruvate. L-Alanine + NAD+ + H2O <=> Pyruvate + Ammonia + NADH + H+ (R00396, EC 1.4.1.1). Catalysed by alanine dehydrogenase: ald (GKR98_16150).
  L-Alanine <=> D-Alanine (R00401, EC 5.1.1.1). Catalysed by alanine racemase: alr (GKR98_05890).
  D-Arginine <=> 5-Guanidino-2-oxopentanoate. D-Arginine + 2-Oxo acid <=> 5-Guanidino-2-oxopentanoate + D-Amino acid (R02924, EC 2.6.1.21). Catalysed by D-alanine transaminase: GKR98_16050.
  Pyridoxal phosphate <=> Pyridoxamine phosphate. Pyridoxamine phosphate + H2O + Oxygen <=> Pyridoxal phosphate + Ammonia + Hydrogen peroxide (R00277, EC 1.4.3.5). Catalysed by pyridoxamine 5'-phosphate oxidase: pdxH.
  D-Glucono-1,5-lactone <=> beta-D-Glucose. beta-D-Glucose + NAD+ <=> D-Glucono-1,5-lactone + NADH + H+ (R01520, EC 1.1.1.47). Catalysed by glucose 1-dehydrogenase: GKR98_13890.
  D-Glucono-1,5-lactone <=> beta-D-Glucose. beta-D-Glucose + NADP+ <=> D-Glucono-1,5-lactone + NADPH + H+ (R01521, EC 1.1.1.47). Catalysed by glucose 1-dehydrogenase: GKR98_13890.
  O-Phospho-L-serine <=> L-Cysteine. O-Phospho-L-serine + Hydrogen sulfide <=> L-Cysteine + Orthophosphate (R07274, EC 2.5.1.47). Catalysed by cysteine synthase: GKR98_12730.
  dTTP <=> dTMP. dTTP + H2O <=> dTMP + Diphosphate (R11323, EC 3.6.1.9, 3.6.1.-). Catalysed by nucleoside triphosphate diphosphatase: mazG; nucleoside triphosphate pyrophosphatase: maf.
  Thymidine <=> dTMP. dTMP + H2O <=> Thymidine + Orthophosphate (R01569, EC 3.1.3.5). Catalysed by 5'/3'-nucleotidase: surE.
  (S)-Ureidoglycine <=> (S)-Ureidoglycolate. (S)-Ureidoglycine + H2O <=> (S)-Ureidoglycolate + Ammonia (R05554, EC 3.5.3.26). Catalysed by (S)-ureidoglycine aminohydrolase: GKR98_17160.
  S-Formylglutathione <=> Formate. S-Formylglutathione + H2O <=> Formate + Glutathione (R00527, EC 3.1.2.12). Catalysed by S-formylglutathione hydrolase: fghA (GKR98_05455).
  N-Methyl-L-glutamate <=> Formaldehyde. N-Methyl-L-glutamate + Acceptor + H2O <=> L-Glutamate + Formaldehyde + Reduced acceptor (R00609, EC 1.5.99.5). Catalysed by methylglutamate dehydrogenase subunit A: GKR98_02300.
  Molybdoenzyme molybdenum cofactor <=> Guanylyl molybdenum cofactor. Molybdoenzyme molybdenum cofactor + GTP <=> Guanylyl molybdenum cofactor + Diphosphate (R11581, EC 2.7.7.77). Catalysed by molybdenum cofactor guanylyltransferase: mobA (GKR98_00210).
  5-Oxoproline <=> L-Glutamate. ATP + 5-Oxoproline + 2 H2O <=> ADP + Orthophosphate + L-Glutamate (R00251, EC 3.5.2.9). Catalysed by 5-oxoprolinase (ATP-hydrolysing) subunit A: pxpA (GKR98_17475).
  Propanoate <=> Propanoyl-CoA. ATP + Propanoate + CoA <=> AMP + Diphosphate + Propanoyl-CoA (R00925, EC 6.2.1.1, 6.2.1.17). Catalysed by acetyl-CoA synthetase: acs; propionyl-CoA synthetase: GKR98_13895.
  N-Methylhydantoin <=> N-Carbamoylsarcosine. ATP + N-Methylhydantoin + 2 H2O <=> ADP + Orthophosphate + N-Carbamoylsarcosine (R03187, EC 3.5.2.14). Catalysed by N-methylhydantoinase A: GKR98_13880.
  L-Glutamate 5-semialdehyde <=> L-Glutamate. L-Glutamate 5-semialdehyde + NAD+ + H2O <=> L-Glutamate + NADH + H+ (R00245, EC 1.2.1.88). Catalysed by RHH-type transcriptional regulator, proline utilization regulon repressor / proline dehydrogenase / delta 1-pyrroline-5-carboxylate dehydrogenase: putA.
  3'-Phosphoadenylyl sulfate <=> Adenylyl sulfate. 3'-Phosphoadenylyl sulfate + H2O <=> Adenylyl sulfate + Orthophosphate (R00508, EC 3.1.3.7). Catalysed by 3'(2'), 5'-bisphosphate nucleotidase: cysQ (GKR98_15265).
  Raffinose <=> Sucrose. Raffinose + H2O <=> D-Galactose + Sucrose (R01103, EC 3.2.1.22). Catalysed by alpha-galactosidase: melA (GKR98_02360).
  Melibiose <=> D-Glucose. Melibiose + H2O <=> D-Galactose + D-Glucose (R01101, EC 3.2.1.22). Catalysed by alpha-galactosidase: melA.
  D-Gal alpha 1->6D-Gal alpha 1->6D-Glucose <=> D-Galactose. D-Gal alpha 1->6D-Gal alpha 1->6D-Glucose + H2O <=> D-Galactose + Melibiose (R05549, EC 3.2.1.22). Catalysed by alpha-galactosidase: melA.
  Raffinose <=> Stachyose. Stachyose + H2O <=> Raffinose + D-Galactose (R03634, EC 3.2.1.22). Catalysed by alpha-galactosidase: melA.
  sn-Glycerol 3-phosphate <=> Glycerone phosphate. sn-Glycerol 3-phosphate + NAD+ <=> Glycerone phosphate + NADH + H+ (R00842, EC 1.1.1.94). Catalysed by glycerol-3-phosphate dehydrogenase (NAD(P)+): GKR98_14575.
  sn-Glycerol 3-phosphate <=> Glycerone phosphate. sn-Glycerol 3-phosphate + NADP+ <=> Glycerone phosphate + NADPH + H+ (R00844, EC 1.1.1.94). Catalysed by glycerol-3-phosphate dehydrogenase (NAD(P)+): GKR98_14575.
  sn-Glycerol 3-phosphate <=> Glycerol. ATP + Glycerol <=> ADP + sn-Glycerol 3-phosphate (R00847, EC 2.7.1.30). Catalysed by glycerol kinase: glpK (GKR98_09605).
  sn-Glycerol 3-phosphate <=> 1-Acyl-sn-glycerol 3-phosphate. Acyl phosphate + sn-Glycerol 3-phosphate <=> 1-Acyl-sn-glycerol 3-phosphate + Orthophosphate (R12241, EC 2.3.1.275). Catalysed by acyl phosphate:glycerol-3-phosphate acyltransferase: plsY (GKR98_15765).
  1,2-Diacyl-sn-glycerol <=> Phosphatidate. ATP + 1,2-Diacyl-sn-glycerol <=> ADP + Phosphatidate (R02240, EC 2.7.1.107). Catalysed by diacylglycerol kinase (ATP): GKR98_07090.
  N-Acetyl-D-glucosamine 6-phosphate <=> D-Glucosamine 6-phosphate. N-Acetyl-D-glucosamine 6-phosphate + H2O <=> D-Glucosamine 6-phosphate + Acetate (R02059, EC 3.5.1.25). Catalysed by N-acetylglucosamine-6-phosphate deacetylase: nagA (GKR98_01630).
  Lactosylceramide <=> Globotriaosylceramide. H2O + Globotriaosylceramide <=> D-Galactose + Lactosylceramide (R05961, EC 3.2.1.22). Catalysed by alpha-galactosidase: melA.
  CDP-diacylglycerol <=> Phosphatidylglycerophosphate. CDP-diacylglycerol + sn-Glycerol 3-phosphate <=> CMP + Phosphatidylglycerophosphate (R01801, EC 2.7.8.5). Catalysed by CDP-diacylglycerol---glycerol-3-phosphate 3-phosphatidyltransferase: pgsA (GKR98_07460).
  Phosphatidylglycerophosphate <=> Phosphatidylglycerol. Phosphatidylglycerophosphate + H2O <=> Phosphatidylglycerol + Orthophosphate (R02029, EC 3.1.3.27). Catalysed by phosphatidylglycerophosphatase A: GKR98_04580.
  D-Ornithine <=> 5-Amino-2-oxopentanoic acid. D-Ornithine + 2-Oxo acid <=> 5-Amino-2-oxopentanoic acid + D-Amino acid (R02459, EC 2.6.1.21). Catalysed by D-alanine transaminase: GKR98_16050.
  Glutathione <=> Cys-Gly. Glutathione + H2O <=> Cys-Gly + L-Glutamate (R00494, EC 3.4.19.13). Catalysed by gamma-glutamyltranspeptidase / glutathione hydrolase: ggt (GKR98_00830).
  Cys-Gly <=> Glycine + L-Cysteine. Cys-Gly + H2O <=> L-Cysteine + Glycine (R00899, EC 3.4.13.-). Catalysed by dipeptidase D: pepD (GKR98_17535).
  Glutathione <=> (5-L-Glutamyl)-L-amino acid. Glutathione + L-Amino acid <=> Cys-Gly + (5-L-Glutamyl)-L-amino acid (R01262, EC 2.3.2.2). Catalysed by gamma-glutamyltranspeptidase / glutathione hydrolase: ggt.
  R-S-Glutathione <=> R-S-Cysteinylglycine. R-S-Glutathione + H2O <=> R-S-Cysteinylglycine + L-Glutamate (R03916, EC 2.3.2.2). Catalysed by gamma-glutamyltranspeptidase / glutathione hydrolase: ggt.
  R-S-Cysteinylglycine <=> S-Substituted L-cysteine. R-S-Cysteinylglycine + H2O <=> S-Substituted L-cysteine + Glycine (R04951, EC 3.4.13.-). Catalysed by dipeptidase D: pepD.
  Links Glutathione and Glutathione disulfide. Hydrochloric acid + Hydroquinone + Glutathione disulfide <=> Chlorohydroquinone + 2 Glutathione (R05267, EC 2.5.1.-). Catalysed by 2,5-dichlorohydroquinone reductive dechlorinase: GKR98_15945.
  Glutathione disulfide <=> Glutathione. 2 Glutathione + NADP+ <=> Glutathione disulfide + NADPH + H+ (R00115, EC 1.8.1.7). Catalysed by glutathione reductase (NADPH): gorA (GKR98_03275).
  Links Glutathione and Glutathione disulfide. 2,5-Dichlorohydroquinone + 2 Glutathione <=> Chlorohydroquinone + Glutathione disulfide + Hydrochloric acid (R05269, EC 2.5.1.-). Catalysed by 2,5-dichlorohydroquinone reductive dechlorinase: GKR98_15945.
  Glutathione <=> 5-Oxoproline + Cys-Gly. Glutathione <=> Cys-Gly + 5-Oxoproline (R11861, EC 4.3.2.7). Catalysed by glutathione-specific gamma-glutamylcyclotransferase: GKR98_12520.
  (2S)-2,3-Dihydroxypropane-1-sulfonate <=> 2-Oxo-3-hydroxypropane-1-sulfonate. (2S)-2,3-Dihydroxypropane-1-sulfonate + NADP+ <=> 2-Oxo-3-hydroxypropane-1-sulfonate + NADPH + H+ (R13574, EC 1.1.1.-). Catalysed by (S)-2,3-Dihydroxypropane-1-sulfonate 2-dehydrogenase: GKR98_10180.
  (R)-2,3-Dihydroxypropane-1-sulfonate <=> (2R)-3-Sulfolactate. (R)-2,3-Dihydroxypropane-1-sulfonate + 2 NAD+ + H2O <=> (2R)-3-Sulfolactate + 2 NADH + 2 H+ (R09545, EC 1.1.1.308). Catalysed by sulfopropanediol 3-dehydrogenase: hisD (GKR98_10185).
  Peptide <=> L-Proline. Peptide + H2O <=> L-Proline + Peptide (R00135, EC 3.4.11.5). Catalysed by proline iminopeptidase: pip (GKR98_14910).
  (R,R)-Tartaric acid <=> Oxaloacetate. (R,R)-Tartaric acid <=> Oxaloacetate + H2O (R00339, EC 4.2.1.32). Catalysed by L(+)-tartrate dehydratase beta subunit: GKR98_05325.
  4-Hydroxy-2-oxoglutarate <=> Glyoxylate. 4-Hydroxy-2-oxoglutarate <=> Pyruvate + Glyoxylate (R00470, EC 4.1.3.42). Catalysed by 2-dehydro-3-deoxyphosphogluconate aldolase / (4S)-4-hydroxy-2-oxoglutarate aldolase: eda.
  ITP <=> IMP. ITP + H2O <=> IMP + Diphosphate (R00720, EC 3.6.1.66). Catalysed by XTP/dITP diphosphohydrolase: rdgB; nucleoside triphosphate diphosphatase: mazG.
  D-Ribose <=> D-Ribose 5-phosphate. ATP + D-Ribose <=> ADP + D-Ribose 5-phosphate (R01051, EC 2.7.1.15). Catalysed by ribokinase: GKR98_14800.
  D-Xylose <=> D-Xylulose (R01432, EC 5.3.1.5). Catalysed by xylose isomerase: xylA.
  Cob(I)alamin <=> Cobamide coenzyme. ATP + Cob(I)alamin <=> Triphosphate + Cobamide coenzyme (R01492, EC 2.5.1.17). Catalysed by cob(I)alamin adenosyltransferase: cobO.
  Deoxycytidine <=> dCMP. dCMP + H2O <=> Deoxycytidine + Orthophosphate (R01664, EC 3.1.3.5). Catalysed by 5'/3'-nucleotidase: surE.
  Pyridoxal <=> Pyridoxamine. Pyridoxamine + H2O + Oxygen <=> Pyridoxal + Ammonia + Hydrogen peroxide (R01710, EC 1.4.3.5). Catalysed by pyridoxamine 5'-phosphate oxidase: pdxH.
  Pyridoxal <=> Pyridoxine. Pyridoxine + Oxygen <=> Pyridoxal + Hydrogen peroxide (R01711, EC 1.4.3.5). Catalysed by pyridoxamine 5'-phosphate oxidase: pdxH.
  (R)-S-Lactoylglutathione <=> (R)-Lactate. (R)-S-Lactoylglutathione + H2O <=> Glutathione + (R)-Lactate (R01736, EC 3.1.2.6). Catalysed by hydroxyacylglutathione hydrolase: gloB (GKR98_12490).
  (S)-Lactaldehyde <=> (S)-Lactate. (S)-Lactaldehyde + NAD+ + H2O <=> (S)-Lactate + NADH + H+ (R01446, EC 1.2.1.22). Catalysed by lactaldehyde dehydrogenase / glycolaldehyde dehydrogenase: GKR98_14180.
  Nicotinamide-beta-riboside <=> Nicotinamide. Nicotinamide-beta-riboside + Orthophosphate <=> Nicotinamide + alpha-D-Ribose 1-phosphate (R02294, EC 2.4.2.1). Catalysed by purine-nucleoside phosphorylase: deoD.
  Nicotinamide-beta-riboside <=> Nicotinamide D-ribonucleotide. Nicotinamide D-ribonucleotide + H2O <=> Nicotinamide-beta-riboside + Orthophosphate (R02323, EC 3.1.3.5). Catalysed by 5'/3'-nucleotidase: surE.
  Nicotinamide D-ribonucleotide <=> NAD+. NAD+ + H2O <=> AMP + Nicotinamide D-ribonucleotide (R00103, EC 3.6.1.22, 3.6.1.9). Catalysed by NAD+ diphosphatase: nudC; nucleoside triphosphate diphosphatase: mazG.
  Deoxycytidine <=> Deoxyuridine. Deoxycytidine + H2O <=> Deoxyuridine + Ammonia (R02485, EC 3.5.4.5). Catalysed by cytidine deaminase: GKR98_03025.
  Deoxyuridine <=> dUMP. dUMP + H2O <=> Deoxyuridine + Orthophosphate (R02102, EC 3.1.3.5). Catalysed by 5'/3'-nucleotidase: surE.
  Deoxyuridine <=> Uracil. Deoxyuridine + Orthophosphate <=> Uracil + 2-Deoxy-D-ribose 1-phosphate (R02484, EC 2.4.2.1). Catalysed by purine-nucleoside phosphorylase: deoD.
  2-Deoxy-D-ribose 5-phosphate <=> D-Glyceraldehyde 3-phosphate. 2-Deoxy-D-ribose 5-phosphate <=> D-Glyceraldehyde 3-phosphate + Acetaldehyde (R01066, EC 4.1.2.4). Catalysed by deoxyribose-phosphate aldolase: deoC (GKR98_07810).
  2-Deoxy-D-ribose 5-phosphate <=> Deoxyribose. 2-Deoxy-D-ribose 5-phosphate + ADP <=> Deoxyribose + ATP (R02750, EC 2.7.1.15). Catalysed by ribokinase: GKR98_14800.
  (3R)-3-Hydroxyacyl-[acyl-carrier protein] <=> trans-2,3-Dehydroacyl-[acyl-carrier protein]. (3R)-3-Hydroxyacyl-[acyl-carrier protein] <=> trans-2,3-Dehydroacyl-[acyl-carrier protein] + H2O (R10208, EC 4.2.1.59). Catalysed by 3-hydroxyacyl-[acyl-carrier protein] dehydratase / trans-2-decenoyl-[acyl-carrier protein] isomerase: fabA; 3-hydroxyacyl-[acyl-carrier-protein] dehydratase: fabZ.
  UDP-N-acetylmuramoyl-L-alanyl-gamma-D-glutamyl-L-lysine <=> UDPMurNAc(oyl-L-Ala-D-gamma-Glu-L-Lys-D-Ala-D-Ala). ATP + UDP-N-acetylmuramoyl-L-alanyl-gamma-D-glutamyl-L-lysine + D-Alanyl-D-alanine <=> ADP + Orthophosphate + UDPMurNAc(oyl-L-Ala-D-gamma-Glu-L-Lys-D-Ala-D-Ala) (R04573, EC 6.3.2.10). Catalysed by UDP-N-acetylmuramoyl-tripeptide--D-alanyl-D-alanine ligase: murF.
  XTP <=> Xanthosine 5'-phosphate. XTP + H2O <=> Xanthosine 5'-phosphate + Diphosphate (R02720, EC 3.6.1.66). Catalysed by XTP/dITP diphosphohydrolase: rdgB.
  3-Carboxy-cis,cis-muconate <=> 3,4-Dihydroxybenzoate. 3,4-Dihydroxybenzoate + Oxygen <=> 3-Carboxy-cis,cis-muconate (R01631, EC 1.13.11.3). Catalysed by protocatechuate 3,4-dioxygenase, beta subunit: pcaH (GKR98_08840).
  2-Carboxy-2,5-dihydro-5-oxofuran-2-acetate <=> 2-Oxo-2,3-dihydrofuran-5-acetate. 2-Carboxy-2,5-dihydro-5-oxofuran-2-acetate <=> 2-Oxo-2,3-dihydrofuran-5-acetate + CO2 (R03470, EC 4.1.1.44). Catalysed by 4-carboxymuconolactone decarboxylase: pcaC (GKR98_08845).
  3'-AMP <=> Adenosine. 3'-AMP + H2O <=> Adenosine + Orthophosphate (R01562, EC 3.1.3.6). Catalysed by 5'/3'-nucleotidase: surE.
  3'-UMP <=> Uridine. 3'-UMP + H2O <=> Uridine + Orthophosphate (R01877, EC 3.1.3.6). Catalysed by 5'/3'-nucleotidase: surE.
  Carbamate <=> Carbamoyl phosphate. ATP + Carbamate <=> ADP + Carbamoyl phosphate (R01395, EC 6.3.5.5). Catalysed by carbamoyl-phosphate synthase large subunit: carB; carbamoyl-phosphate synthase small subunit: carA.
  L-Selenocysteine <=> L-Alanine + Hydrogen selenide. L-Selenocysteine + Reduced acceptor <=> Hydrogen selenide + L-Alanine + Acceptor (R03599, EC 4.4.1.16). Catalysed by cysteine desulfurase / selenocysteine lyase: sufS (GKR98_13665).
  Glutaminyl-tRNA <=> L-Glutamyl-tRNA(Gln). Glutaminyl-tRNA + L-Glutamate + Orthophosphate + ADP <=> L-Glutamyl-tRNA(Gln) + L-Glutamine + ATP + H2O (R03905, EC 6.3.5.7). Catalysed by aspartyl-tRNA(Asn)/glutamyl-tRNA(Gln) amidotransferase subunit B: gatB (GKR98_07735); aspartyl-tRNA(Asn)/glutamyl-tRNA(Gln) amidotransferase subunit C: gatC (GKR98_02580).
  3'-CMP <=> Cytidine. 3'-CMP + H2O <=> Cytidine + Orthophosphate (R02370, EC 3.1.3.6). Catalysed by 5'/3'-nucleotidase: surE.
  Tetrachlorohydroquinone <=> 2,3,6-Trichlorohydroquinone. Tetrachlorohydroquinone + 2 Glutathione <=> 2,3,6-Trichlorohydroquinone + Glutathione disulfide + Hydrochloric acid (R05402, EC 1.21.4.5). Catalysed by tetrachlorohydroquinone reductive dehalogenase: GKR98_15940.
  alpha-D-Galactosyl-(1->4)-beta-D-galactosyl-(1->4)-beta-D-glucosyl-(1<->1)-ceramide <=> Lactosylceramide. alpha-D-Galactosyl-(1->4)-beta-D-galactosyl-(1->4)-beta-D-glucosyl-(1<->1)-ceramide + H2O <=> D-Galactose + Lactosylceramide (R03618, EC 3.2.1.22). Catalysed by alpha-galactosidase: melA.
  Phenylpropanoate <=> cis-3-(Carboxy-ethyl)-3,5-cyclo-hexadiene-1,2-diol. Phenylpropanoate + Oxygen + NADH + H+ <=> cis-3-(Carboxy-ethyl)-3,5-cyclo-hexadiene-1,2-diol + NAD+ (R06782, EC 1.14.12.19). Catalysed by 3-phenylpropionate/trans-cinnamate dioxygenase ferredoxin reductase component: GKR98_17645.
  L-Selenocystathionine <=> Selenohomocysteine. L-Selenocystathionine + H2O <=> Selenohomocysteine + Ammonia + Pyruvate (R04941, EC 4.4.1.13). Catalysed by cysteine-S-conjugate beta-lyase: metC.
  Guanosine 3'-phosphate <=> Guanosine. Guanosine 3'-phosphate + H2O <=> Guanosine + Orthophosphate (R02148, EC 3.1.3.6). Catalysed by 5'/3'-nucleotidase: surE.
  2,6-Dichlorohydroquinone <=> 2,3,6-Trichlorohydroquinone. 2,3,6-Trichlorohydroquinone + 2 Glutathione <=> 2,6-Dichlorohydroquinone + Glutathione disulfide + Hydrochloric acid (R05403, EC 1.21.4.5). Catalysed by tetrachlorohydroquinone reductive dehalogenase: GKR98_15940.
  Cobalt-precorrin 3 <=> Cobalt-precorrin 4. Cobalt-precorrin 3 + S-Adenosyl-L-methionine <=> Cobalt-precorrin 4 + S-Adenosyl-L-homocysteine (R05809, EC 2.1.1.131). Catalysed by precorrin-3B C17-methyltransferase / cobalt-factor III methyltransferase: cobJ.
  3-Fluoro-cis,cis-muconate <=> 4-Fluoromuconolactone (R08116, EC 5.5.1.1). Catalysed by muconate cycloisomerase: GKR98_06915.
  1D-chiro-Inositol <=> 1-Keto-D-chiro-inositol. 1D-chiro-Inositol + NAD+ <=> 1-Keto-D-chiro-inositol + NADH + H+ (R09951, EC 1.1.1.369). Catalysed by myo-inositol 2-dehydrogenase / D-chiro-inositol 1-dehydrogenase: iolG.
  (S)-2-Aminobutanoate <=> 2-Oxobutanoate. (S)-2-Aminobutanoate + 2-Oxoglutarate <=> 2-Oxobutanoate + L-Glutamate (R10991, EC 2.6.1.42). Catalysed by branched-chain amino acid aminotransferase: GKR98_11605.
  gamma-L-Glutamyl-L-2-aminobutyrate <=> Ophthalmate. ATP + gamma-L-Glutamyl-L-2-aminobutyrate + Glycine <=> ADP + Orthophosphate + Ophthalmate (R10994, EC 6.3.2.3). Catalysed by glutathione synthase: gshB.
  Acyl-[acyl-carrier protein] <=> Acyl phosphate. Acyl-[acyl-carrier protein] + Orthophosphate <=> Acyl phosphate + Acyl-carrier protein (R12240, EC 2.3.1.274). Catalysed by phosphate acyltransferase: plsX (GKR98_04390).
  Acyl-[acyl-carrier protein] + Malonyl-[acyl-carrier protein] <=> 3-Oxoacyl-[acyl-carrier protein] + CO2 + Acyl-carrier protein (R02768, EC 2.3.1.179, 2.3.1.41). Catalysed by 3-oxoacyl-[acyl-carrier-protein] synthase I: fabB; 3-oxoacyl-[acyl-carrier-protein] synthase II: fabF.

Other genes on the map
  ccoN (GKR98_15105): cytochrome c oxidase cbb3-type subunit I [K00404; EC 7.1.1.9]
  ccoO (GKR98_15100): cytochrome c oxidase cbb3-type subunit II [K00405]
  ccoP (GKR98_15090): cytochrome c oxidase cbb3-type subunit III [K00406]
  GKR98_15095: CcoQ/FixQ family Cbb3-type cytochrome c oxidase assembly chaperone [K00407]
  petA (GKR98_14435): ubiquinol-cytochrome c reductase iron-sulfur subunit [K00411; EC 7.1.1.8]
  GKR98_14425: cytochrome c1 [K00413]
  GKR98_09305: F0F1 ATP synthase subunit B [K02109]
  atpD (GKR98_12465): F-type H+/Na+-transporting ATPase subunit beta [K02112; EC 7.1.2.2, 7.2.2.1]
  ctaD (GKR98_16965): cytochrome c oxidase subunit I [K02274; EC 7.1.1.9]
  coxB (GKR98_08985): cytochrome c oxidase subunit II [K02275; EC 7.1.1.9]
  mtgA (GKR98_11635): peptidoglycan glycosyltransferase [K03814; EC 2.4.99.28]
  mrdA (GKR98_09055): penicillin-binding protein 2 [K05515; EC 3.4.16.4]

Modules complete in this genome
  Valine/isoleucine biosynthesis, pyruvate => valine / 2-oxobutanoate => isoleucine (M00019)
  Cysteine biosynthesis, serine => cysteine (M00021)
  Shikimate pathway, phosphoenolpyruvate + erythrose-4P => chorismate (M00022)
  Tryptophan biosynthesis, chorismate => tryptophan (M00023)
  Ornithine biosynthesis, glutamate => ornithine (M00028)
  Pyrimidine degradation, uracil => beta-alanine, thymine => 3-aminoisobutanoate (M00046)
  De novo purine biosynthesis, PRPP + glutamine => IMP (M00048)
  Cytochrome c oxidase, cbb3-type (M00156)
  NADH:quinone oxidoreductase, prokaryotes (M00144)
  Succinate dehydrogenase, prokaryotes (M00149)
  Citrate cycle, first carbon oxidation, oxaloacetate => 2-oxoglutarate (M00010)
  Citrate cycle, second carbon oxidation, 2-oxoglutarate => oxaloacetate (M00011)
  Glycolysis, core module involving three-carbon compounds (M00002)
  Gluconeogenesis, oxaloacetate => fructose-6P (M00003)
  PRPP biosynthesis, ribose-5P => PRPP (M00005)
  Pentose phosphate pathway, oxidative phase, glucose-6P => ribulose-5P (M00006)
  Glycolysis (Embden-Meyerhof pathway), glucose => pyruvate (M00001)
  Pentose phosphate pathway, non-oxidative phase, fructose-6P => ribose-5P (M00007)
  Entner-Doudoroff pathway, glucose-6P => glyceraldehyde-3P + pyruvate (M00008)
  Lysine biosynthesis, succinyl-DAP pathway, aspartate => lysine (M00016)
  Coenzyme A biosynthesis, pantothenate => CoA (M00120)
  Ethylmalonyl pathway (M00373)
  Cobalamin biosynthesis, cobyrinate a,c-diamide => cobalamin (M00122)
  Cytochrome bc1 complex respiratory unit (M00151)
  Cytochrome c oxidase, prokaryotes (M00155)
  UDP-Glc biosynthesis, Glc => UDP-Glc (M00549)
  Glycine cleavage system (M00621)
  Isoleucine biosynthesis, threonine => 2-oxobutanoate => isoleucine (M00570)
  F-type ATPase, prokaryotes and chloroplasts (M00157)
  Leucine biosynthesis, 2-oxoisovalerate => 2-oxoisocaproate (M00432)
  Fatty acid biosynthesis, elongation (M00083)
  Pyruvate oxidation, pyruvate => acetyl-CoA (M00307)
  CAM (Crassulacean acid metabolism), light (M00169)
  dTDP-L-Rha biosynthesis, Glc-1P => dTDP-L-Rha (M00793)
  Glycogen biosynthesis, glucose-1P => glycogen/starch (M00854)
  Lipoic acid biosynthesis, plants and bacteria, octanoyl-ACP => dihydrolipoyl-E2/H (M00881)
  Proline degradation, proline => glutamate (M00970)
  UDP-GlcNAc biosynthesis, prokaryotes, Fru-6P => UDP-GlcNAc (M00909)
  UDP-MurNAc biosynthesis, Fru-6P => UDP-MurNAc (M00995)
